Benzoate degradation in Pyramidobacter piscolens (metagenomic species pangenome msp_0409)
Subsystem of Gut microbiome atlas model msp_0409, a genome-scale metabolic model of Pyramidobacter piscolens (metagenomic species pangenome msp_0409). It holds 7 reactions.
The model file names no subsystems; reactions are grouped by the subsystem or pathway that their identifiers have in BiGG, VMH, KEGG or MetaCyc, so a group may be only a fragment of its pathway.

- 4-Carboxy-4-hydroxy-2-oxoadipate → Pyruvate + Oxaloacetate in the cytosol. 4-Hydroxy-4-carboxymethyl-2-oxoglutarate pyruvate-lyase (EC 4.1.3.17), no gene assigned.
- 2 Pyruvate → Parapyruvate in the cytosol. 4-Hydroxy-4-methyl-2-oxoglutarate pyruvate-lyase (EC 4.1.3.17), no gene assigned.
- NADPH + O2 + 2 H+ + 4-Hydroxybenzoate → H2O + NADP + CO2 + Quinol in the cytosol. 4-hydroxybenzoate,NADPH:oxygen oxidoreductase (1-hydroxylating, (EC 1.14.13.64), no gene assigned.
- H+ + Glutaconyl-1-CoA → CO2 + Crotonyl-CoA in the cytosol. Glutaconyl-1-CoA carboxy-lyase (EC 4.1.1.70), no gene assigned.
- 4-Carboxymuconolactone ⇌ H+ + 3-Carboxy-cis,cis-muconate in the cytosol. 2-Carboxy-2,5-dihydro-5-oxofuran-2-acetate lyase (decyclizing) (EC 5.5.1.2), no gene assigned.
- H+ + 4-Carboxymuconolactone ⇌ CO2 + 3-oxoadipate-enol-lactone in the cytosol. 4-Carboxymuconolactone carboxy-lyase (EC 4.1.1.44), no gene assigned.
- CoA + 3-Ketopimelyl-CoA → Acetyl-CoA + Glutaryl-CoA in the cytosol. dicarboxylate 3oxoacyl-coa thiolase (c7:0) (EC 2.3.1.-), no gene assigned.